One subsystem of 2702.148 (emmamglass/Gardnerella_Pangenome), a genome-scale metabolic model of Gardnerella vaginalis: 12 reactions and 14 genes.
The model file names no subsystems; reactions are grouped by the subsystem or pathway that their identifiers have in BiGG, VMH, KEGG or MetaCyc, so a group may be only a fragment of its pathway.
Gene identifiers with a prefix, such as poc:NCTC13071_01717, appear to be sequence matches in KEGG and can belong to other species.

1. NAD diphosphatase, EC 3.6.1.22, 3.6.1.9
   H2O + NAD -> AMP + 2 H+ + Nicotinamide ribonucleotide  (cytosol)
   Genes: poc:NCTC13071_01717

2. Nicotinamide-D-ribonucleotide amidohydrolase, EC 3.5.1.42
   Nicotinamide ribonucleotide + H2O <-> Nicotinate ribonucleotide + NH3  (cytosol)
   Genes: gva:HMPREF0424_1022

3. Atp:Nicotinamide-Nucleotide Adenylyltransferase, Nucleus, EC 2.7.7.1, 2.7.7.18
   ATP + Nicotinate ribonucleotide -> Deamido-NAD + PPi  (cytosol)
   Genes: mul:MUL_3692 or gva:HMPREF0424_1016

4. Deamino-NAD+ nucleotidohydrolase, EC 3.6.1.22, 3.6.1.9
   H2O + Deamido-NAD <-> AMP + 2 H+ + Nicotinate ribonucleotide  (cytosol)
   Genes: poc:NCTC13071_01717

5. Nicotinate Phosphoribosyltransferase, EC 2.4.2.11
   PPi + Nicotinate ribonucleotide <-> PRPP + Niacin  (cytosol)
   Genes: aaxa:NCTC10138_01451 or gva:HMPREF0424_0330

6. Nicotinamidase, EC 3.5.1.19, 3.5.1.4
   H2O + Nicotinamide <-> NH3 + Niacin  (cytosol)
   Genes: tch:CHITON_0757 or tep:TepRe1_1603

7. Nicotinate D-ribonucleotide phosphohydrolase, EC 3.1.3.5
   H2O + Nicotinate ribonucleotide -> Nicotinate D-ribonucleoside + Phosphate  (cytosol)
   Genes: bana:BARAN1_0251

8. Nad(+) Synthase (Glutamine-Hydrolysing), EC 6.3.5.1
   H2O + ATP + L-Glutamine + Deamido-NAD -> NAD + PPi + AMP + L-Glutamate + 2 H+  (cytosol)
   Genes: gva:HMPREF0424_0887

9. Atp:Nicotinamide-Nucleotide Adenylyltransferase, Nucleus, EC 2.7.7.1, 2.7.7.18
   ATP + Nicotinamide ribonucleotide <-> NAD + PPi  (cytosol)
   Genes: mul:MUL_3692 or gva:HMPREF0424_1016

10. Nicotinamide ribonucleotide phosphohydrolase, EC 3.1.3.5
   H2O + Nicotinamide ribonucleotide <-> Phosphate + N-Ribosylnicotinamide  (cytosol)
   Genes: bana:BARAN1_0251

11. N-ribosylnicotinamide ribohydrolase, EC 3.2.2.-, 3.2.2.1
   N-Ribosylnicotinamide + H2O -> H+ + Nicotinamide + beta-D-Ribofuranose  (cytosol)
   Genes: gva:HMPREF0424_0319 or gva:HMPREF0424_1044 or gva:HMPREF0424_0577

12. Rxnbwi-19.X, EC 2.7.1.23
   ATP + NAD <-> NADP + ADP + H+  (cytosol)
   Genes: gva:HMPREF0424_0680

Subsystem: Nicotinate and nicotinamide metabolism